RNA degradation - Pseudomonas aeruginosa B136-33
KEGG pathway psg03018
Organism: Pseudomonas aeruginosa B136-33 (Prokaryotes > Bacteria > other Gammaproteobacteria > Pseudomonas)
The steps and any description are KEGG's general ones. This genome's genes are matched to them by orthology.
Class: Genetic Information Processing > Folding, sorting and degradation

Genes
- G655_01705: RNA pyrophosphohydrolase [K08311; EC 3.6.1.-]
- G655_09910: ribonuclease E [K08300; EC 3.1.26.12]
- G655_05390: ATP-dependent RNA helicase RhlB [K03732; EC 5.6.2.7]
- eno (G655_06620): enolase [K01689; EC 4.2.1.11]
- G655_24980: polynucleotide phosphorylase/polyadenylase [K00962; EC 2.7.7.8]
- G655_02180: ATP-dependent RNA helicase [K11927; EC 5.6.2.7]
- G655_04930: ATP-dependent RNA helicase [K11927; EC 5.6.2.7]
- G655_26030: ribonuclease R [K12573; EC 3.1.13.1]
- G655_10605: ATP-dependent RNA helicase [K05592; EC 5.6.2.7]
- G655_08040: ATP-dependent DNA helicase RecQ [K03654; EC 5.6.2.4]
- rho (G655_27575): transcription termination factor Rho [K03628]
- dnaK (G655_25085): molecular chaperone DnaK [K04043]
- groEL (G655_22555): chaperonin GroEL [K04077; EC 5.6.1.7]
- hfq (G655_26065): RNA-binding protein Hfq [K03666]
- G655_27590: polyphosphate kinase [K00937; EC 2.7.4.1]
- G655_00710: hypothetical protein [K22468; EC 2.7.4.34]
- G655_12905: hypothetical protein [K22468; EC 2.7.4.34]
- G655_24915: poly(A) polymerase [K00970; EC 2.7.7.19]
